Pathway: Fructose and mannose metabolism - Polynucleobacter sp. KF022
KEGG pathway polk00051
Organism: Polynucleobacter sp. KF022 (Prokaryotes > Bacteria > Betaproteobacteria > Polynucleobacter)
The steps and any description are KEGG's general ones. This genome's genes are matched to them by orthology.
Only part of this genome's gene assignments is listed here.
Class: Metabolism > Carbohydrate metabolism

GDP-Man biosynthesis, Fru-6P => GDP-Man (module M01000, complete in this genome)
Step 1: D-Fructose 6-phosphate <=> D-Mannose 6-phosphate. D-Mannose 6-phosphate <=> D-Fructose 6-phosphate (R00772, EC 5.3.1.8). Catalysed by mannose-1-phosphate guanylyltransferase / mannose-6-phosphate isomerase: xanB (PKF022_03110).
Step 2: D-Mannose 6-phosphate <=> D-Mannose 1-phosphate (R01818, EC 5.4.2.8). Catalysed by phosphomannomutase / phosphoglucomutase: pgm (PKF022_10780).
Step 3: D-Mannose 1-phosphate => GDP-mannose. GTP + D-Mannose 1-phosphate <=> Diphosphate + GDP-mannose (R00885, EC 2.7.7.13). Catalysed by mannose-1-phosphate guanylyltransferase / mannose-6-phosphate isomerase: xanB.

GDP-L-Fuc biosynthesis, GDP-Man => GDP-L-Fuc (module M01016, complete in this genome)
Step 1: GDP-mannose => GDP-4-dehydro-6-deoxy-D-mannose. GDP-mannose <=> GDP-4-dehydro-6-deoxy-D-mannose + H2O (R00888, EC 4.2.1.47). Catalysed by GDPmannose 4,6-dehydratase: gmd (PKF022_03120).
Step 2: GDP-4-dehydro-6-deoxy-D-mannose => GDP-L-fucose. GDP-L-fucose + NADP+ <=> GDP-4-dehydro-6-deoxy-D-mannose + NADPH + H+ (R05692, EC 1.1.1.271). Catalysed by GDP-L-fucose synthase: fcl (PKF022_03130).

Further reactions
* D-Fructose 1,6-bisphosphate => D-Fructose 6-phosphate. D-Fructose 1,6-bisphosphate + H2O <=> D-Fructose 6-phosphate + Orthophosphate (R00762, EC 3.1.3.11). Catalysed by fructose-1,6-bisphosphatase I: fbp (PKF022_12340).
* D-Fructose 1,6-bisphosphate <=> D-Glyceraldehyde 3-phosphate. D-Fructose 1,6-bisphosphate <=> Glycerone phosphate + D-Glyceraldehyde 3-phosphate (R01068, EC 4.1.2.13). Catalysed by fructose-bisphosphate aldolase, class II: cbbA (PKF022_16240).
* D-Glyceraldehyde 3-phosphate <=> Glycerone phosphate (R01015, EC 5.3.1.1). Catalysed by triosephosphate isomerase (TIM): tpiA (PKF022_10400).
* D-Fructose 1-phosphate <=> Glycerone phosphate + D-Glyceraldehyde (R02568, EC 4.1.2.13). Catalysed by fructose-bisphosphate aldolase, class II: cbbA.

Modules complete in this genome
* GDP-L-Fuc biosynthesis, GDP-Man => GDP-L-Fuc (M01016)
* GDP-Man biosynthesis, Fru-6P => GDP-Man (M01000)
